KBase model GCF_000277125.1: Galactose metabolism
Organism: Mycobacterium intracellulare ATCC 13950
5 reactions and 8 genes.
The model file names no subsystems; reactions are grouped by the subsystem or pathway that their identifiers have in BiGG, VMH, KEGG or MetaCyc, so a group may be only a fragment of its pathway.

reaction | equation | compartment | EC | gene rule | PMID
ATP:D-tagatose-6-phosphate 1-phosphotransferase | ATP + D-Tagatose 6-phosphate <-> ADP + H+ + D-Tagatose 1,6-biphosphate | cytosol | 2.7.1.11, 2.7.1.144, 2.7.1.56 | OCU_RS42860 | -
UDPglucose 4-epimerase | UDP-glucose <-> UDP-galactose | cytosol | 5.1.3.2 | OCU_RS27155 and OCU_RS46940 and OCU_RS28125 and OCU_RS46740 | -
UDP-D-galactopyranose furanomutase | UDP-galactose <-> UDP-D-galacto-1,4-furanose | cytosol | 5.4.99.9 | glf | -
UTP:alpha-D-galactose-1-phosphate uridylyltransferase | UTP + D-Galactose 1-phosphate <-> PPi + UDP-galactose | cytosol | 2.7.7.10 | galT | -
ATP:D-galactose 1-phosphotransferase | ATP + Galactose <-> ADP + H+ + D-Galactose 1-phosphate | cytosol | 2.7.1.6 | OCU_RS46485 | -

Genes: OCU_RS42860, OCU_RS27155, OCU_RS46940, OCU_RS28125, OCU_RS46740, glf, galT, OCU_RS46485